iCN718 strain model 470.2917: FUM transport
Organism: Acinetobacter baumannii strain 470.2917
3 reactions and 3 genes.

reaction | equation | compartment | EC | gene rule | PMID
FUMt2r: Fumarate reversible transport via symport | Fumarate [extracellular space] + H+ [extracellular space] -> Fumarate [cytosol] + H+ [cytosol] | several | - | ABAYE2858 | -
FUMt2_2: Fumarate transport via proton symport (2 H) | Fumarate [extracellular space] + 2 H+ [extracellular space] -> Fumarate [cytosol] + 2 H+ [cytosol] | several | - | ABAYE1360 or ABAYE1202 | -
SUCFUMt: Succinate:fumarate antiporter | Fumarate [extracellular space] + Succinate [cytosol] -> Fumarate [cytosol] + Succinate [extracellular space] | several | - | - | -